Cardiolipin Biosynthesis CL(16:1(9Z)/20:4(5Z,8Z,11Z,14Z)/20:4(5Z,8Z,11Z,14Z)/16:1(9Z)) (SMP0069236, PW070249)

Organism: Mus musculus
Category: Metabolite Pathway / Metabolic
Propagated by homology from SMP0027787

Summary:
Cardiolipin (CL) is an important component of the inner mitochondrial membrane where it constitutes about 20% of the total lipid composition. It is essential for the optimal function of numerous enzymes that are involved in mitochondrial energy metabolism (Wikipedia). Cardiolipin biosynthesis occurs mainly in the mitochondria, but there also exists an alternative synthesis route for CDP-diacylglycerol that takes place in the endoplasmic reticulum. This second route may supplement this pathway. All membrane-localized enzymes are coloured dark green in the image. First, dihydroxyacetone phosphate (or glycerone phosphate) from glycolysis is used by the cytosolic enzyme glycerol-3-phosphate dehydrogenase [NAD(+)] to synthesize sn-glycerol 3-phosphate. Second, the mitochondrial outer membrane enzyme glycerol-3-phosphate acyltransferase esterifies an acyl-group to the sn-1 position of sn-glycerol 3-phosphate to form 1-acyl-sn-glycerol 3-phosphate (lysophosphatidic acid or LPA). Third, the enzyme 1-acyl-sn-glycerol-3-phosphate acyltransferase converts LPA into phosphatidic acid (PA or 1,2-diacyl-sn-glycerol 3-phosphate) by esterifying an acyl-group to the sn-2 position of the glycerol backbone. PA is then transferred to the inner mitochondrial membrane to continue cardiolipin synthesis. Fourth, magnesium-dependent phosphatidate cytidylyltransferase catalyzes the conversion of PA into CDP-diacylglycerol. Fifth, CDP-diacylglycerol--glycerol-3-phosphate 3-phosphatidyltransferase synthesizes phosphatidylglycerophosphate (PGP). Sixth, phosphatidylglycerophosphatase and protein-tyrosine phosphatase dephosphorylates PGP to form phosphatidylglycerol (PG). Last, cardiolipin synthase catalyzes the synthesis of cardiolipin by transferring a phosphatidyl group from a second CDP-diacylglycerol to PG. It requires a divalent metal cation cofactor.

Steps:
1. NADH + Dihydroxyacetone phosphate + Hydrogen Ion => NAD + Glycerol 3-phosphate; catalysed by Glycerol-3-phosphate dehydrogenase [NAD(+)], cytoplasmic (Gpd1)
2. Palmitoleyl-CoA + Glycerol 3-phosphate => Coenzyme A + LPA(16:1(9Z)/0:0); catalysed by Glycerol-3-phosphate acyltransferase 1, mitochondrial (Gpam)
3. LPA(16:1(9Z)/0:0) + Arachidonyl-CoA => Coenzyme A + PA(16:1(9Z)/20:4(5Z,8Z,11Z,14Z)); catalysed by 1-acyl-sn-glycerol-3-phosphate acyltransferase epsilon (Agpat5)
4. Transport: PA(16:1(9Z)/20:4(5Z,8Z,11Z,14Z)) [Mitochondrial Outer Membrane] => PA(16:1(9Z)/20:4(5Z,8Z,11Z,14Z)) [Mitochondrial Inner Membrane]
5. Cytidine triphosphate + PA(16:1(9Z)/20:4(5Z,8Z,11Z,14Z)) => Pyrophosphate + CDP-DG(16:1(9Z)/20:4(5Z,8Z,11Z,14Z)); catalysed by Phosphatidate cytidylyltransferase 2 (Cds2); EC 2.7.7.41
6. CDP-DG(16:1(9Z)/20:4(5Z,8Z,11Z,14Z)) + Glycerol 3-phosphate => Cytidine monophosphate + PGP(16:1(9Z)/20:4(5Z,8Z,11Z,14Z)); catalysed by CDP-diacylglycerol--glycerol-3-phosphate 3-phosphatidyltransferase, mitochondrial (Pgs1); EC 2.7.8.5
7. Water + PGP(16:1(9Z)/20:4(5Z,8Z,11Z,14Z)) => Phosphate + PG(16:1(9Z)/20:4(5Z,8Z,11Z,14Z)); catalysed by Phosphatidylglycerophosphatase and protein-tyrosine phosphatase 1 (Ptpmt1)
8. PG(16:1(9Z)/20:4(5Z,8Z,11Z,14Z)) + CDP-DG(20:4(5Z,8Z,11Z,14Z)/16:1(9Z)) => Cytidine monophosphate + CL(16:1(9Z)/20:4(5Z,8Z,11Z,14Z)/20:4(5Z,8Z,11Z,14Z)/16:1(9Z)); catalysed by Cardiolipin synthase (CMP-forming) (Crls1)

Linked pathways:
Glycolysis via Dihydroxyacetone phosphate

Proteins:
Glycerol-3-phosphate acyltransferase 1, mitochondrial (Gpam, Q61586); Phosphatidylglycerophosphatase and protein-tyrosine phosphatase 1 (Ptpmt1, Q66GT5); CDP-diacylglycerol--glycerol-3-phosphate 3-phosphatidyltransferase, mitochondrial (Pgs1, Q8BHF7); Phosphatidate cytidylyltransferase 2 (Cds2, Q99L43); 1-acyl-sn-glycerol-3-phosphate acyltransferase epsilon (Agpat5, Q9D1E8); Cardiolipin synthase (CMP-forming) (Crls1, Q80ZM8); Glycerol-3-phosphate dehydrogenase [NAD(+)], cytoplasmic (Gpd1, P13707)

Metabolites:
Arachidonyl-CoA; CDP-DG(16:1(9Z)/20:4(5Z,8Z,11Z,14Z)); CDP-DG(20:4(5Z,8Z,11Z,14Z)/16:1(9Z)); CL(16:1(9Z)/20:4(5Z,8Z,11Z,14Z)/20:4(5Z,8Z,11Z,14Z)/16:1(9Z)); Coenzyme A; Cytidine monophosphate; Cytidine triphosphate; Dihydroxyacetone phosphate; Glycerol 3-phosphate; Hydrogen Ion; LPA(16:1(9Z)/0:0); NAD; NADH; PA(16:1(9Z)/20:4(5Z,8Z,11Z,14Z)); PG(16:1(9Z)/20:4(5Z,8Z,11Z,14Z)); PGP(16:1(9Z)/20:4(5Z,8Z,11Z,14Z)); Palmitoleyl-CoA; Phosphate; Pyrophosphate; Water

References:
PMID 22409430